One subsystem of Plasmodium falciparum 3D7_GCF_000002765.6.seed (wupeng1998/PEAR), a genome-scale metabolic model of Plasmodium falciparum 3D7: 11 reactions and 12 genes.
The model file names no subsystems; reactions are grouped by the subsystem or pathway that their identifiers have in BiGG, VMH, KEGG or MetaCyc, so a group may be only a fragment of its pathway.

1. (S)-malate:NAD+ oxidoreductase, EC 1.1.1.299, 1.1.1.37
   NAD + L-Malate ⇌ NADH + Oxaloacetate + H+  (cytosol)
   Genes: XP_001349989.1 or XP_966170.1

2. acetyl-CoA:oxaloacetate C-acetyltransferase (thioester-hydrolysing), EC 2.3.3.1, 2.3.3.16, 2.3.3.3
   H2O + Acetyl-CoA + Oxaloacetate → CoA + H+ + Citrate  (cytosol)
   Genes: XP_001347502.1

3. citrate hydro-lyase (cis-aconitate-forming), EC 4.2.1.3, 4.2.1.4
   Citrate ⇌ H2O + cis-Aconitate  (cytosol)
   Genes: XP_001350142.1

4. isocitrate hydro-lyase (cis-aconitate-forming), EC 4.2.1.3
   Isocitrate ⇌ H2O + cis-Aconitate  (cytosol)
   Genes: XP_001350142.1

5. Succinate:CoA ligase (ADP-forming), EC 6.2.1.5
   ATP + CoA + Succinate → ADP + Phosphate + Succinyl-CoA  (cytosol)
   Genes: XP_001347772.2 and (XP_001349770.1 or XP_001348469.1)

6. succinyl-CoA:enzyme N6-(dihydrolipoyl)lysine S-succinyltransferase, EC 2.3.1.61
   Succinyl-CoA + Dihydrolipoamide ⇌ CoA + S-Succinyldihydrolipoamide  (cytosol)
   Genes: XP_001349947.1

7. 3-Carboxy-1-hydroxypropyl-ThPP:lipoamde, EC 1.2.4.2
   Lipoamide + 3-Carboxy-1-hydroxypropyl-ThPP ⇌ TPP + S-Succinyldihydrolipoamide  (cytosol)
   Genes: XP_001349318.1 or XP_001351425.1

8. 2-Oxoglutarate:Thiamin diphosphate 2-oxidoreductase(decarboxylating, EC 1.2.4.2
   2-Oxoglutarate + TPP + H+ → CO2 + 3-Carboxy-1-hydroxypropyl-ThPP  (cytosol)
   Genes: XP_001349318.1 or XP_001351425.1

9. (S)-malate hydro-lyase (fumarate-forming), EC 4.2.1.2
   L-Malate ⇌ H2O + Fumarate  (cytosol)
   Genes: XP_001352143.1

10. Isocitrate:NADP+ oxidoreductase (decarboxylating), EC 1.1.1.42
   NADP + Isocitrate ⇌ NADPH + H+ + Oxalosuccinate  (cytosol)
   Genes: XP_001350171.1

11. oxalosuccinate carboxy-lyase (2-oxoglutarate-forming), EC 1.1.1.42, 4.1.1.-
   H+ + Oxalosuccinate → CO2 + 2-Oxoglutarate  (cytosol)
   Genes: XP_001350171.1

Genes: XP_001350171.1, XP_001349318.1, XP_001351425.1, XP_001349947.1, XP_001349989.1, XP_966170.1, XP_001347772.2, XP_001349770.1, XP_001348469.1, XP_001352143.1, XP_001350142.1, XP_001347502.1

Subsystem: Citrate cycle (TCA cycle)